One subsystem of output_orthofinder_from_UTI89 (PaulineGHG/aucomana), a genome-scale metabolic model of an organism or community that the file does not name: 3 reactions and 4 genes.

reaction | equation | compartment | EC | gene rule | PMID
phosphomethylpyrimidine kinase | 4-amino-2-methyl-5-(phosphooxymethyl)pyrimidine + ATP → 4-amino-2-methyl-5-(diphosphooxymethyl)pyrimidine + ADP | cytosol | - | ECIAI1_2177 | -
thiamine-phosphate pyrophosphorylase | 4-methyl-5-(2-phosphooxyethyl)thiazole + 4-amino-2-methyl-5-(diphosphooxymethyl)pyrimidine + H+ → thiamine phosphate + diphosphate | cytosol | - | ECIAI1_4208 | -
hydroxyethylthiazole kinase | ATP + 5-(2-hydroxyethyl)-4-methylthiazole → H+ + ADP + 4-methyl-5-(2-phosphooxyethyl)thiazole | cytosol | - | (ECIAI1_2178) or (ECIAI1_0424) | -

Subsystem: thiamine formation from pyrithiamine and oxythiamine (yeast)